One subsystem of RA5 (SystemsBioinformatics/pub-data), a genome-scale metabolic model of Pseudomonas putida KT2440: 3 reactions and 7 genes.

- H2O + epsilon-Caprolactone <-> 6-Hydroxyhexanoic acid in the system. epsilon-Caprolactone lactonohydrolase (EC 3.1.1.17, 3.1.1.83), encoded by PP_4218 or PP_3812.
- N-Cyclohexylformamide <-> H2O + Cyclohexyl isocyanide in the system. N-cyclohexylformamide hydro-lyase (EC 4.2.1.103), encoded by PP_5245.
- FAD + Adipyl-CoA <-> FADH2 + 5-Carboxy-2-pentenoyl-CoA in the system. dicarboxylate acyl-coa dehydrogenase (c6:0) (EC 1.3.99.-), encoded by PP_3492 or PP_2216 or PP_3725 or PP_2039.

Subsystem: Caprolactam degradation